Glycolysis / Gluconeogenesis in Streptococcus agalactiae serotype III (strain NEM316)
Subsystem of Path2Models BMID000000141059, a genome-scale metabolic model of Streptococcus agalactiae serotype III (strain NEM316). It holds 42 reactions and 32 genes.
The model assigns no subsystems; reactions are grouped by the KEGG pathway of their KEGG reaction, so a group may be only a fragment of its pathway. Arrows are two-way because the pipeline did not curate directions.

- D-fructofuranose 1,6-bisphosphate(4-) <=> D-glyceraldehyde 3-phosphate + glycerone phosphate in the intracellular. D-fructose-1,6-bisphosphate D-glyceraldehyde-3-phosphate-lyase (glycerone-phosphate-forming) (EC 4.1.2.13), encoded by gbs0125.
- H(+) + NADH(2-) + 3-phosphonato-D-glyceroyl phosphate(4-) <=> D-glyceraldehyde 3-phosphate + NAD(+) + phosphate in the intracellular. D-glyceraldehyde-3-phosphate:NAD+ oxidoreductase (phosphorylating) (EC 1.2.1.12, 1.2.1.13, 1.2.1.59), encoded by gbs1811.
- glycerone phosphate <=> D-glyceraldehyde 3-phosphate in the intracellular. D-glyceraldehyde-3-phosphate aldose-ketose-isomerase (EC 5.3.1.1), encoded by gbs0783.
- H2O + NADP(+) + D-glyceraldehyde 3-phosphate <=> 2 H(+) + 3-phospho-D-glycerate + NADPH in the intracellular. D-glyceraldehyde 3-phosphate:NADP+ oxidoreductase (EC 1.2.1.9), encoded by gbs0841.
- 3-phospho-D-glycerate <=> 2-phospho-D-glycerate in the intracellular. 2-Phospho-D-glycerate 2,3-phosphomutase (EC 5.4.2.1, 5.4.2.4), encoded by gbs0091 or gbs0773 or gbs0784.
- H2O + phosphoenolpyruvate <=> 2-phospho-D-glycerate in the intracellular. 2-phospho-D-glycerate hydro-lyase (phosphoenolpyruvate-forming) (EC 4.2.1.11), encoded by gbs0608.
- 3-phosphonato-D-glyceroyl phosphate(4-) + ADP <=> 3-phospho-D-glycerate + ATP in the intracellular. ATP:3-phospho-D-glycerate 1-phosphotransferase (EC 2.7.2.3), encoded by gbs1809.
- 2 H(+) + 3-phospho-D-glycerate + 2 reduced ferredoxin <=> 2 oxidized ferredoxin + H2O + D-glyceraldehyde 3-phosphate in the intracellular. D-glyceraldehyde-3-phosphate:ferredoxin oxidoreductase (EC 1.2.7.5, 1.2.7.6), encoded by gbs0841.
- H(+) + 3-phosphonato-D-glyceroyl phosphate(4-) + NADPH <=> NADP(+) + D-glyceraldehyde 3-phosphate + phosphate in the intracellular. D-glyceraldehyde-3-phosphate:NADP+ oxidoreductase (phosphorylating) (EC 1.2.1.13, 1.2.1.59), encoded by gbs1811.
- H(+) + NADPH + acetaldehyde <=> ethanol + NADP(+) in the intracellular. Ethanol:NADP+ oxidoreductase (EC 1.1.1.1, 1.1.1.184, 1.1.1.191, 1.1.1.2, 1.1.1.21, 1.1.1.215, 1.1.1.263, 1.1.1.265, 1.1.1.283, 1.1.1.71, 1.1.1.72, 1.1.1.79, 1.1.1.91), encoded by gbs0053 or gbs0054 or gbs1684.
- H(+) + NADH(2-) + acetaldehyde <=> ethanol + NAD(+) in the intracellular. ethanol:NAD+ oxidoreductase (EC 1.1.1.1, 1.1.1.6, 1.1.1.71, 1.1.1.78), encoded by gbs0053 or gbs0054 or gbs1684.
- 2 H(+) + 2 ferrocytochrome c + acetaldehyde <=> 2 ferricytochrome c + ethanol in the intracellular. ethanol:cytochrome c oxidoreductase (EC 1.1.2.8), encoded by gbs0053 or gbs0054 or gbs1684.
- 2 H(+) + 2 a reduced cytochrome cL + acetaldehyde <=> ethanol + 2 Cytochrome cL in the intracellular. ethanol:cytochrome c oxidoreductase (EC 1.1.2.7), encoded by gbs0053 or gbs0054 or gbs1684.
- H(+) + NADH(2-) + pyruvate <=> (S)-lactate + NAD(+) in the intracellular. (S)-Lactate:NAD+ oxidoreductase (EC 1.1.1.27), encoded by gbs0126 or gbs0947.
- H(+) + NADH(2-) + Enzyme N6-(lipoyl)lysine <=> dihydrolipoylprotein + NAD(+) in the intracellular. enzyme N6-(dihydrolipoyl)lysine:NAD+ oxidoreductase (EC 1.8.1.4), encoded by gbs0898 or gbs0895 or gbs0896 or gbs0897.
- dihydrolipoylprotein + acetyl-CoA(4-) <=> CoA + [Dihydrolipoyllysine-residue acetyltransferase] S-acetyldihydrolipoyllysine in the intracellular. acetyl-CoA:enzyme N6-(dihydrolipoyl)lysine S-acetyltransferase (EC 2.3.1.12), encoded by gbs0897 or gbs0895 or gbs0896 or gbs0898.
- H(+) + [Dihydrolipoyllysine-residue acetyltransferase] S-acetyldihydrolipoyllysine + Thiamine diphosphate <=> 2-Hydroxyethyl-ThPP + Enzyme N6-(lipoyl)lysine in the intracellular. R03270 (EC 1.2.4.1), encoded by gbs0895 or gbs0896 or gbs0897 or gbs0898.
- H(+) + H(+) + pyruvate + Thiamine diphosphate <=> CO(2) + 2-Hydroxyethyl-ThPP in the intracellular. pyruvate:thiamin diphosphate acetaldehydetransferase (decarboxylating) (EC 1.2.4.1, 2.2.1.6, 4.1.1.1), encoded by gbs0895 or gbs0896 or gbs1265 or gbs0897 or gbs0898.
- H(+) + CO(2) + reduced ferredoxin + acetyl-CoA(4-) <=> CoA + oxidized ferredoxin + pyruvate in the intracellular. pyruvate:ferredoxin 2-oxidoreductase (CoA-acetylating) (EC 1.2.7.-, 1.2.7.1), encoded by gbs0319 or gbs0895 or gbs0896 or gbs0897 or gbs0898 or gbs1772.
- pyruvate + ATP <=> H(+) + ADP + phosphoenolpyruvate in the intracellular. ATP:pyruvate 2-O-phosphotransferase (EC 2.7.1.40), encoded by gbs0931 or gbs0916.
- CO(2) + ADP + phosphoenolpyruvate <=> ATP + oxaloacetate in the intracellular. ATP:oxaloacetate carboxy-lyase (transphosphorylating;phosphoenolpyruvate-forming) (EC 4.1.1.49), encoded by gbs0780.
- H(+) + oxaloacetate + GTP <=> CO(2) + GDP(2-) + phosphoenolpyruvate in the intracellular. GTP:oxaloacetate carboxy-lyase (adding GTP;phosphoenolpyruvate-forming) (EC 4.1.1.32), encoded by gbs0780.
- H(+) + CO(2) + phosphoenolpyruvate + IDP <=> ITP(3-) + oxaloacetate in the intracellular. ITP:oxaloacetate carboxy-lyase (adding ITP; phosphoenolpyruvate-forming) (EC 4.1.1.32, 4.1.1.49), encoded by gbs0780.
- H(+) + D-fructofuranose 1,6-bisphosphate(4-) + ADP <=> ATP + beta-D-fructofuranose 6-phosphate(2-) in the intracellular. ATP:D-fructose-6-phosphate 1-phosphotransferase (EC 2.7.1.11), encoded by gbs0930 or gbs0562.
- H2O + D-fructofuranose 1,6-bisphosphate(4-) <=> beta-D-fructofuranose 6-phosphate(2-) + phosphate in the intracellular. D-Fructose-1,6-bisphosphate 1-phosphohydrolase (EC 3.1.3.11), encoded by gbs0562 or gbs0930.
- beta-D-fructofuranose 6-phosphate(2-) <=> alpha-D-glucose 6-phosphate(2-) in the intracellular. alpha-D-Glucose 6-phosphate ketol-isomerase (EC 5.3.1.9), encoded by gbs0437.
- 2 H(+) + alpha-D-glucose 6-phosphate(2-) + Protein histidine <=> D-glucopyranose + Protein N(pi)-phospho-L-histidine in the intracellular. Protein-N(pai)-phosphohistidine:sugar N(pai)-phosphotransferase (EC 2.7.1.69), encoded by gbs1946.
- 2 H(+) + arbutin 6-phosphate + Protein histidine <=> hydroquinone O-beta-D-glucopyranoside + Protein N(pi)-phospho-L-histidine in the intracellular. Protein-N(pai)-phosphohistidine:sugar N(pai)-phosphotransferase (EC 2.7.1.69), encoded by gbs1946.
- 2 H(+) + salicin-6-phosphate + Protein histidine <=> salicin + Protein N(pi)-phospho-L-histidine in the intracellular. Protein-N(pai)-phosphohistidine:sugar N(pai)-phosphotransferase (EC 2.7.1.69), encoded by gbs1946.
- alpha-D-glucose 6-phosphate(2-) <=> alpha-D-glucose 1-phosphate(2-) in the intracellular. alpha-D-Glucose 1-phosphate 1,6-phosphomutase (EC 5.4.2.10, 5.4.2.2, 5.4.2.5, 5.4.2.6, 5.4.2.8), encoded by gbs1100.
- alpha-D-glucose 6-phosphate(2-) <=> beta-D-glucose 6-phosphate(2-) in the intracellular. alpha-D-Glucose 6-phosphate ketol-isomerase (EC 5.1.3.15, 5.3.1.9), encoded by gbs0437.
- beta-D-fructofuranose 6-phosphate(2-) <=> beta-D-glucose 6-phosphate(2-) in the intracellular. D-glucose-6-phosphate aldose-ketose-isomerase (EC 5.3.1.9), encoded by gbs0437.
- H(+) + beta-D-glucose 6-phosphate(2-) + ADP <=> beta-D-glucose + ATP in the intracellular. ATP:beta-D-glucose 6-phosphotransferase (EC 2.7.1.1, 2.7.1.2), encoded by gbs0518.
- beta-D-glucose + an oligophosphate <=> an oligophosphate + beta-D-glucose 6-phosphate(2-) in the intracellular. Polyphosphate:D-glucose 6-phosphotransferase (EC 2.7.1.63), encoded by gbs0518.
- an oligophosphate + alpha-D-glucose <=> an oligophosphate + alpha-D-glucose 6-phosphate(2-) in the intracellular. Polyphosphate:D-glucose 6-phosphotransferase (EC 2.7.1.63), encoded by gbs0518.
- H(+) + alpha-D-glucose 6-phosphate(2-) + ADP <=> ATP + alpha-D-glucose in the intracellular. ATP:alpha-D-glucose 6-phosphotransferase (EC 2.7.1.1, 2.7.1.2), encoded by gbs0518.
- H2O + alpha-D-glucose 6-phosphate(2-) <=> phosphate + alpha-D-glucose in the intracellular. alpha-D-Glucose 6-phosphate phosphohydrolase (EC 3.1.3.9), encoded by gbs0518.
- H(+) + AMP + alpha-D-glucose 6-phosphate(2-) <=> ADP + alpha-D-glucose in the intracellular. ADP:D-glucose 6-phosphotransferase (EC 2.7.1.147), encoded by gbs0518.
- H2O + arbutin 6-phosphate <=> hydroquinone + beta-D-glucose 6-phosphate(2-) in the intracellular. Arbutin 6-phosphate glucohydrolase (EC 3.2.1.86), encoded by gbs0811 or gbs1170.
- H2O + salicin-6-phosphate <=> salicyl alcohol + beta-D-glucose 6-phosphate(2-) in the intracellular. Salicin 6-phosphate glucohydrolase (EC 3.2.1.86), encoded by gbs0811 or gbs1170.
- H(+) + AMP + beta-D-glucose 6-phosphate(2-) <=> beta-D-glucose + ADP in the intracellular. ADP:D-glucose 6-phosphotransferase (EC 2.7.1.147), encoded by gbs0518.
- H(+) + AMP + D-fructofuranose 1,6-bisphosphate(4-) <=> ADP + beta-D-fructofuranose 6-phosphate(2-) in the intracellular. ADP:D-fructose-6-phosphate 1-phosphotransferase (EC 2.7.1.146), encoded by gbs0562 or gbs0930.